ARGSYN-SUCC-PWY in an organism or community that the file does not name
Subsystem of GCA_900637515.1 (dienerlab/2026_strain_course), a genome-scale metabolic model of an organism or community that the file does not name. It holds 5 reactions and 5 genes.

reaction | equation | compartment | EC | gene rule | PMID
hydrogen-carbonate:L-glutamine amido-ligase (ADP-forming, carbamate-phosphorylating) | H2O + 2 ATP + L-Glutamine + H2CO3 => Phosphate + 2 H+ + 2 ADP + L-Glutamate + Carbamoylphosphate | cytosol | 6.3.5.5 | LR134375_1_1325 and LR134375_1_1326 | -
N2-succinyl-L-ornithine:2-oxoglutarate 5-aminotransferase | 2-Oxoglutarate + N2-Succinyl-L-ornithine <=> L-Glutamate + N-Succinyl-L-glutamate 5-semialdehyde | cytosol | 2.6.1.81 | LR134375_1_490 | -
L-Citrulline:L-aspartate ligase (AMP-forming) | ATP + L-Aspartate + Citrulline => PPi + 2 H+ + AMP + L-Argininosuccinate | cytosol | 6.3.4.5 | LR134375_1_1627 | -
2-(Nomega-L-arginino)succinate arginine-lyase (fumarate-forming) | L-Argininosuccinate <=> Fumarate + L-Arginine | cytosol | 4.3.2.1 | LR134375_1_1626 | -
rxn07456 | NH3 + 2 ATP + H2CO3 => Phosphate + 2 H+ + 2 ADP + Carbamoylphosphate | cytosol | 6.3.5.5 | LR134375_1_1325 and LR134375_1_1326 | -